Metabolic pathways - Streptomyces chromofuscus (part 5 of 9)
KEGG pathway schf01100
Organism: Streptomyces chromofuscus (Prokaryotes > Bacteria > Actinomycetota > Streptomyces)
The steps and any description are KEGG's general ones. This genome's genes are matched to them by orthology.
Only part of this genome's gene assignments is listed here.

Phenylalanine biosynthesis, chorismate => phenylpyruvate => phenylalanine (module M00024, partly present)
2. Prephenate <=> Phenylpyruvate. Prephenate <=> Phenylpyruvate + H2O + CO2 (R01373, EC 4.2.1.51). Catalysed by prephenate dehydratase: pheA (IPT68_18030).
3. Phenylpyruvate <=> L-Phenylalanine. L-Phenylalanine + 2-Oxoglutarate <=> Phenylpyruvate + L-Glutamate (R00694, EC 2.6.1.1, 2.6.1.9). Catalysed by aspartate aminotransferase: IPT68_21350; histidinol-phosphate aminotransferase: IPT68_08580, IPT68_09600, hisC.

Polyamine biosynthesis, arginine => agmatine => putrescine => spermidine (module M00133, partly present)
1. L-Arginine <=> Agmatine. L-Arginine <=> Agmatine + CO2 (R00566, EC 4.1.1.19). Catalysed by arginine decarboxylase: IPT68_02880.
2. Agmatine <=> Putrescine. Reaction R01157.
3. New starting compound: S-Adenosyl-L-methionine <=> S-Adenosylmethioninamine. S-Adenosyl-L-methionine + H+ <=> S-Adenosylmethioninamine + CO2 (R00178, EC 4.1.1.50). Catalysed by S-adenosylmethionine decarboxylase: speD (IPT68_20095).
4. S-Adenosylmethioninamine + Putrescine <=> Spermidine. S-Adenosylmethioninamine + Putrescine <=> 5'-Methylthioadenosine + Spermidine (R01920, EC 2.5.1.16). Catalysed by spermidine synthase: IPT68_03525, IPT68_19505.

C1-unit interconversion, prokaryotes (module M00140, partly present)
1. Tetrahydrofolate <=> 5,10-Methylenetetrahydrofolate. 5,10-Methylenetetrahydrofolate + Glycine + H2O <=> Tetrahydrofolate + L-Serine (R00945, EC 2.1.2.1). Catalysed by glycine hydroxymethyltransferase: IPT68_22145, IPT68_25435, IPT68_25940.
2. 5,10-Methylenetetrahydrofolate <=> 5,10-Methenyltetrahydrofolate. 5,10-Methylenetetrahydrofolate + NADP+ <=> 5,10-Methenyltetrahydrofolate + NADPH (R01220, EC 1.5.1.5). Catalysed by methylenetetrahydrofolate dehydrogenase (NADP+) / methenyltetrahydrofolate cyclohydrolase: IPT68_22070, IPT68_33290.
3. 5,10-Methenyltetrahydrofolate <=> 10-Formyltetrahydrofolate. 5,10-Methenyltetrahydrofolate + H2O <=> 10-Formyltetrahydrofolate + H+ (R01655, EC 3.5.4.9). Catalysed by methylenetetrahydrofolate dehydrogenase (NADP+) / methenyltetrahydrofolate cyclohydrolase: IPT68_22070, IPT68_33290.
4. 10-Formyltetrahydrofolate <=> Tetrahydrofolate. Reaction R00943.

Histidine degradation, histidine => N-formiminoglutamate => glutamate (module M00045, partly present)
1. L-Histidine <=> Urocanate. L-Histidine <=> Urocanate + Ammonia (R01168, EC 4.3.1.3). Catalysed by histidine ammonia-lyase: IPT68_14900, hutH (IPT68_22770).
2. Urocanate <=> 4-Imidazolone-5-propanoate. 4-Imidazolone-5-propanoate <=> Urocanate + H2O (R02914, EC 4.2.1.49). Catalysed by urocanate hydratase: IPT68_14860.
3. 4-Imidazolone-5-propanoate <=> N-Formimino-L-glutamate. 4-Imidazolone-5-propanoate + H2O <=> N-Formimino-L-glutamate (R02288, EC 3.5.2.7). Catalysed by imidazolonepropionase: IPT68_14845.
4. N-Formimino-L-glutamate <=> N-Formyl-L-glutamate. Reaction R02286.
5. N-Formyl-L-glutamate <=> L-Glutamate. Reaction R00525.

Isoleucine biosynthesis, pyruvate => 2-oxobutanoate (module M00535, partly present)
1. Pyruvate <=> (R)-2-Methylmalate. Reaction R07399.
2. (R)-2-Methylmalate <=> 2-Methylmaleate. (R)-2-Methylmalate <=> 2-Methylmaleate + H2O (R03896, EC 4.2.1.35). Catalysed by 3-isopropylmalate/(R)-2-methylmalate dehydratase large subunit: leuC; 3-isopropylmalate/(R)-2-methylmalate dehydratase small subunit: leuD.
3. 2-Methylmaleate <=> D-erythro-3-Methylmalate. 2-Methylmaleate + H2O <=> D-erythro-3-Methylmalate (R03898, EC 4.2.1.35). Catalysed by 3-isopropylmalate/(R)-2-methylmalate dehydratase large subunit: leuC; 3-isopropylmalate/(R)-2-methylmalate dehydratase small subunit: leuD.
4. D-erythro-3-Methylmalate <=> 2-Oxobutanoate. 2-Oxobutanoate + CO2 + NADH + H+ <=> D-erythro-3-Methylmalate + NAD+ (R00994, EC 1.1.1.85). Catalysed by 3-isopropylmalate dehydrogenase: IPT68_26190.

dTDP-D-forosamine biosynthesis (module M00802, partly present)
1. dTDP-4-oxo-6-deoxy-D-glucose <=> dTDP-3,4-dioxo-2,6-dideoxy-D-glucose. dTDP-4-oxo-6-deoxy-D-glucose <=> dTDP-3,4-dioxo-2,6-dideoxy-D-glucose + H2O (R05518, EC 4.2.1.159). Catalysed by dTDP-4-dehydro-6-deoxy-alpha-D-glucopyranose 2,3-dehydratase: IPT68_29240.
2. dTDP-3,4-dioxo-2,6-dideoxy-D-glucose <=> dTDP-4-oxo-2,6-dideoxy-D-glucose. dTDP-3,4-dioxo-2,6-dideoxy-D-glucose + NADPH + H+ <=> dTDP-4-oxo-2,6-dideoxy-D-glucose + NADP+ (R05526, EC 1.1.1.384). Catalysed by dTDP-3,4-didehydro-2,6-dideoxy-alpha-D-glucose 3-reductase: IPT68_29235.
3. dTDP-4-oxo-2,6-dideoxy-D-glucose <=> dTDP-4-oxo-2,3,6-trideoxy-D-glucose. dTDP-4-oxo-2,6-dideoxy-D-glucose + Reduced ferredoxin + H+ <=> dTDP-4-oxo-2,3,6-trideoxy-D-glucose + H2O + Oxidized ferredoxin (R08930, EC 4.2.1.164). Catalysed by dTDP-4-dehydro-2,6-dideoxy-D-glucose 3-dehydratase: rfbH (IPT68_29250).
4. dTDP-4-oxo-2,3,6-trideoxy-D-glucose <=> dTDP-4-amino-2,3,4,6-tetradeoxy-D-glucose. Reaction R08931.
5. dTDP-4-amino-2,3,4,6-tetradeoxy-D-glucose <=> dTDP-D-forosamine. Reaction R08932.

Guanine ribonucleotide degradation, GMP => Urate (module M00959, partly present)
1. GMP <=> Guanosine. GMP + H2O <=> Guanosine + Orthophosphate (R01227, EC 3.1.3.5). Catalysed by 5'-nucleotidase: IPT68_17170; 5'-nucleotidase: IPT68_13835.
2. Guanosine <=> Guanine. Guanosine + Orthophosphate <=> Guanine + alpha-D-Ribose 1-phosphate (R02147, EC 2.4.2.1). Catalysed by purine-nucleoside phosphorylase: IPT68_22685; purine-nucleoside/S-methyl-5'-thioadenosine phosphorylase / adenosine deaminase: pgeF.
3. Guanine <=> Xanthine. Reaction R01676.
4. Xanthine <=> Urate. Reaction R02103 (IPT68_03180, IPT68_04765, IPT68_03185, IPT68_04770, IPT68_03190, IPT68_04775), as in step 1 of module M00546.

Thiamine salvage pathway, HMP/HET => TMP (module M00899, partly present)
1. 5-(2-Hydroxyethyl)-4-methylthiazole <=> 4-Methyl-5-(2-phosphooxyethyl)thiazole. Reaction R04448.
2. New starting compound: 4-Amino-5-hydroxymethyl-2-methylpyrimidine <=> 4-Amino-2-methyl-5-(phosphooxymethyl)pyrimidine. ATP + 4-Amino-5-hydroxymethyl-2-methylpyrimidine <=> ADP + 4-Amino-2-methyl-5-(phosphooxymethyl)pyrimidine (R03471, EC 2.7.1.49). Catalysed by hydroxymethylpyrimidine/phosphomethylpyrimidine kinase: thiD.
3. 4-Amino-2-methyl-5-(phosphooxymethyl)pyrimidine <=> 4-Amino-5-hydroxymethyl-2-methylpyrimidine diphosphate. Reaction R04509 (thiD), as in step 7 of module M00895.
4. 4-Amino-5-hydroxymethyl-2-methylpyrimidine diphosphate + 4-Methyl-5-(2-phosphooxyethyl)thiazole <=> Thiamin monophosphate. 4-Amino-5-hydroxymethyl-2-methylpyrimidine diphosphate + 4-Methyl-5-(2-phosphooxyethyl)thiazole <=> Diphosphate + Thiamin monophosphate (R03223, EC 2.5.1.3). Catalysed by thiamine-phosphate pyrophosphorylase: IPT68_09875.

Neocarzinostatin naphthoate moiety biosynthesis, malonyl-CoA => 2-hydroxy-5-methyl-1-naphthoate => 2-hydroxy-7-methoxy-5-methyl-1-naphthoyl-CoA (module M00830, partly present)
1. Malonyl-CoA <=> 2-Hydroxy-5-methyl-1-naphthoate. Reaction R11125.
2. 2-Hydroxy-5-methyl-1-naphthoate <=> 2,7-Dihydroxy-5-methyl-1-naphthoate. 2-Hydroxy-5-methyl-1-naphthoate + 2 Reduced ferredoxin + 2 H+ + Oxygen <=> 2,7-Dihydroxy-5-methyl-1-naphthoate + 2 Oxidized ferredoxin + H2O (R10796, EC 1.14.15.31). Catalysed by 2-hydroxy-5-methyl-1-naphthoate 7-hydroxylase: IPT68_16280.
3. 2,7-Dihydroxy-5-methyl-1-naphthoate <=> 2-Hydroxy-7-methoxy-5-methyl-1-naphthoate. S-Adenosyl-L-methionine + 2,7-Dihydroxy-5-methyl-1-naphthoate <=> S-Adenosyl-L-homocysteine + 2-Hydroxy-7-methoxy-5-methyl-1-naphthoate (R10963, EC 2.1.1.303). Catalysed by 2,7-dihydroxy-5-methyl-1-naphthoate 7-O-methyltransferase: IPT68_15470.
4. 2-Hydroxy-7-methoxy-5-methyl-1-naphthoate <=> 2-Hydroxy-7-methoxy-5-methyl-1-naphthoyl-CoA. Reaction R10771.

dTDP-L-Rha biosynthesis, Glc-1P => dTDP-L-Rha (module M00793, partly present)
1. D-Glucose 1-phosphate <=> dTDP-glucose. dTTP + D-Glucose 1-phosphate <=> Diphosphate + dTDP-glucose (R02328, EC 2.7.7.24). Catalysed by glucose-1-phosphate thymidylyltransferase: IPT68_29265.
2. dTDP-glucose <=> dTDP-4-oxo-6-deoxy-D-glucose. dTDP-glucose <=> dTDP-4-oxo-6-deoxy-D-glucose + H2O (R06513, EC 4.2.1.46). Catalysed by dTDP-glucose 4,6-dehydratase: IPT68_05030, IPT68_05105, rfbB (IPT68_29260).
3. dTDP-4-oxo-6-deoxy-D-glucose <=> dTDP-4-dehydro-beta-L-rhamnose. Reaction R06514.
4. dTDP-4-dehydro-beta-L-rhamnose <=> dTDP-L-rhamnose. Reaction R02777.

GDP-DDmanHep biosynthesis, sedoheptulose-7P => GDP-DDmanHep (module M01028, partly present)
1. Sedoheptulose 7-phosphate <=> D-glycero-alpha-D-manno-Heptose 7-phosphate (R09769, EC 5.3.1.28). Catalysed by D-sedoheptulose 7-phosphate isomerase: IPT68_05065.
2. D-glycero-alpha-D-manno-Heptose 7-phosphate <=> D-glycero-alpha-D-manno-Heptose 1,7-bisphosphate. Reaction R09770.
3. D-glycero-alpha-D-manno-Heptose 1,7-bisphosphate <=> D-glycero-alpha-D-manno-Heptose 1-phosphate. D-glycero-alpha-D-manno-Heptose 1,7-bisphosphate + H2O <=> D-glycero-alpha-D-manno-Heptose 1-phosphate + Orthophosphate (R09771, EC 3.1.3.83). Catalysed by D-glycero-D-manno-heptose 1,7-bisphosphate phosphatase: IPT68_05045, IPT68_29205.
4. D-glycero-alpha-D-manno-Heptose 1-phosphate <=> GDP-D-glycero-alpha-D-manno-heptose. Reaction R09772.

Zeaxanthin biosynthesis, lycopene => beta-carotene => zeaxanthin (module M01045, partly present)
1. Lycopene <=> gamma-Carotene (R05341, EC 5.5.1.19). Catalysed by lycopene beta-cyclase: IPT68_11610.
2. gamma-Carotene <=> beta-Carotene (R03824, EC 5.5.1.19). Catalysed by lycopene beta-cyclase: IPT68_11610.
3. beta-Carotene => beta-Cryptoxanthin. Reaction R07558.
4. beta-Cryptoxanthin => Zeaxanthin. Reaction R07559.

Further reactions
- Acetoacetyl-[acp] <=> (3R)-3-Hydroxybutanoyl-[acyl-carrier protein]. (3R)-3-Hydroxybutanoyl-[acyl-carrier protein] + NADP+ <=> Acetoacetyl-[acp] + NADPH + H+ (R04533, EC 1.1.1.100). Catalysed by 3-oxoacyl-[acyl-carrier protein] reductase: IPT68_05560, fabG (IPT68_05785), fabG (IPT68_08280), IPT68_08430, IPT68_29805.
- Butyryl-[acp] + Malonyl-[acyl-carrier protein] <=> 3-Oxohexanoyl-[acp]. Butyryl-[acp] + Malonyl-[acyl-carrier protein] <=> 3-Oxohexanoyl-[acp] + CO2 + Acyl-carrier protein (R04952, EC 2.3.1.179). Catalysed by 3-oxoacyl-[acyl-carrier-protein] synthase II: fabF.
- 3-Oxohexanoyl-[acp] <=> (3R)-3-Hydroxyhexanoyl-[acyl-carrier protein]. (3R)-3-Hydroxyhexanoyl-[acyl-carrier protein] + NADP+ <=> 3-Oxohexanoyl-[acp] + NADPH + H+ (R04953, EC 1.1.1.100). Catalysed by 3-oxoacyl-[acyl-carrier protein] reductase: IPT68_05560, fabG, IPT68_08430, IPT68_29805.
- Hexanoyl-[acp] + Malonyl-[acyl-carrier protein] <=> 3-Oxooctanoyl-[acp]. Hexanoyl-[acp] + Malonyl-[acyl-carrier protein] <=> 3-Oxooctanoyl-[acp] + CO2 + Acyl-carrier protein (R04957, EC 2.3.1.179). Catalysed by 3-oxoacyl-[acyl-carrier-protein] synthase II: fabF.
- 3-Oxooctanoyl-[acp] <=> (3R)-3-Hydroxyoctanoyl-[acyl-carrier protein]. (3R)-3-Hydroxyoctanoyl-[acyl-carrier protein] + NADP+ <=> 3-Oxooctanoyl-[acp] + NADPH + H+ (R04536, EC 1.1.1.100). Catalysed by 3-oxoacyl-[acyl-carrier protein] reductase: IPT68_05560, fabG, IPT68_08430, IPT68_29805.
- Octanoyl-[acp] + Malonyl-[acyl-carrier protein] <=> 3-Oxodecanoyl-[acp]. Octanoyl-[acp] + Malonyl-[acyl-carrier protein] <=> 3-Oxodecanoyl-[acp] + CO2 + Acyl-carrier protein (R04960, EC 2.3.1.179). Catalysed by 3-oxoacyl-[acyl-carrier-protein] synthase II: fabF.
- 3-Oxodecanoyl-[acp] <=> (3R)-3-Hydroxydecanoyl-[acyl-carrier protein]. (3R)-3-Hydroxydecanoyl-[acyl-carrier protein] + NADP+ <=> 3-Oxodecanoyl-[acp] + NADPH (R04534, EC 1.1.1.100). Catalysed by 3-oxoacyl-[acyl-carrier protein] reductase: IPT68_05560, fabG, IPT68_08430, IPT68_29805.
- Decanoyl-[acp] + Malonyl-[acyl-carrier protein] <=> 3-Oxododecanoyl-[acp]. Decanoyl-[acp] + Malonyl-[acyl-carrier protein] <=> 3-Oxododecanoyl-[acp] + CO2 + Acyl-carrier protein (R04963, EC 2.3.1.179). Catalysed by 3-oxoacyl-[acyl-carrier-protein] synthase II: fabF.
- 3-Oxododecanoyl-[acp] <=> (3R)-3-Hydroxydodecanoyl-[acyl-carrier protein]. (3R)-3-Hydroxydodecanoyl-[acyl-carrier protein] + NADP+ <=> 3-Oxododecanoyl-[acp] + NADPH + H+ (R04964, EC 1.1.1.100). Catalysed by 3-oxoacyl-[acyl-carrier protein] reductase: IPT68_05560, fabG, IPT68_08430, IPT68_29805.
- Dodecanoyl-[acyl-carrier protein] + Malonyl-[acyl-carrier protein] <=> 3-Oxotetradecanoyl-[acp]. Dodecanoyl-[acyl-carrier protein] + Malonyl-[acyl-carrier protein] <=> 3-Oxotetradecanoyl-[acp] + CO2 + Acyl-carrier protein (R04726, EC 2.3.1.179). Catalysed by 3-oxoacyl-[acyl-carrier-protein] synthase II: fabF.
- 3-Oxotetradecanoyl-[acp] <=> (3R)-3-Hydroxytetradecanoyl-[acyl-carrier protein]. (3R)-3-Hydroxytetradecanoyl-[acyl-carrier protein] + NADP+ <=> 3-Oxotetradecanoyl-[acp] + NADPH + H+ (R04566, EC 1.1.1.100). Catalysed by 3-oxoacyl-[acyl-carrier protein] reductase: IPT68_05560, fabG, IPT68_08430, IPT68_29805.
- Tetradecanoyl-[acp] + Malonyl-[acyl-carrier protein] <=> 3-Oxohexadecanoyl-[acp]. Tetradecanoyl-[acp] + Malonyl-[acyl-carrier protein] <=> 3-Oxohexadecanoyl-[acp] + CO2 + Acyl-carrier protein (R04968, EC 2.3.1.179). Catalysed by 3-oxoacyl-[acyl-carrier-protein] synthase II: fabF.
- 3-Oxohexadecanoyl-[acp] <=> (3R)-3-Hydroxypalmitoyl-[acyl-carrier protein]. (3R)-3-Hydroxypalmitoyl-[acyl-carrier protein] + NADP+ <=> 3-Oxohexadecanoyl-[acp] + NADPH + H+ (R04543, EC 1.1.1.100). Catalysed by 3-oxoacyl-[acyl-carrier protein] reductase: IPT68_05560, fabG, IPT68_08430, IPT68_29805.
- (25R)-3alpha,7alpha,12alpha-Trihydroxy-5beta-cholestan-26-oyl-CoA <=> (25S)-3alpha,7alpha,12alpha-Trihydroxy-5beta-cholestan-26-oyl-CoA (R08734, EC 5.1.99.4). Catalysed by alpha-methylacyl-CoA racemase: IPT68_31550.
- (25R)-3alpha,7alpha-Dihydroxy-5beta-cholestanoyl-CoA <=> (25S)-3alpha,7alpha-Dihydroxy-5beta-cholestanoyl-CoA (R08739, EC 5.1.99.4). Catalysed by alpha-methylacyl-CoA racemase: IPT68_31550.
- 3-Hydroxypropionyl-CoA <=> Propenoyl-CoA. 3-Hydroxypropionyl-CoA <=> Propenoyl-CoA + H2O (R03045, EC 4.2.1.17). Catalysed by enoyl-CoA hydratase: IPT68_25860; 3-hydroxyacyl-CoA dehydrogenase / enoyl-CoA hydratase / 3-hydroxybutyryl-CoA epimerase: IPT68_31560.
- Malonyl-CoA <=> 3,5,7,9,11,13,15-Heptaoxo-hexadecanoyl-[acp]. 8 Malonyl-CoA + Acyl-carrier protein <=> 3,5,7,9,11,13,15-Heptaoxo-hexadecanoyl-[acp] + 8 CO2 + 8 CoA (R09258, EC 2.3.1.-). Catalysed by minimal PKS ketosynthase (KS/KS alpha): IPT68_15430; minimal PKS chain-length factor (CLF/KS beta): IPT68_15425.
- 3,5,7,9,11,13,15-Heptaoxo-hexadecanoyl-[acp] <=> 7,9,12-Octaketide intermediate 1 (R09259). Catalysed by minimal PKS ketosynthase (KS/KS alpha): IPT68_15430; minimal PKS chain-length factor (CLF/KS beta): IPT68_15425.
- 7,9,12-Octaketide intermediate 1 <=> 7,9,12-Octaketide intermediate 2. 7,9,12-Octaketide intermediate 1 + NADPH + H+ <=> 7,9,12-Octaketide intermediate 2 + NADP+ (R09262, EC 1.1.1.-). Catalysed by ketoreductase: fabG (IPT68_15415).
- 7,9,12-Octaketide intermediate 2 <=> 7,9,12-Octaketide intermediate 3. 7,9,12-Octaketide intermediate 2 <=> 7,9,12-Octaketide intermediate 3 + 2 H2O (R09265, EC 4.2.1.-). Catalysed by aromatase: IPT68_15410.
- Malonamoyl-[acyl-carrier protein] + Malonyl-CoA <=> 18-Carbamoyl-3,5,7,9,11,13,15,17-octaoxooctadecanoyl-[acp]. Malonamoyl-[acyl-carrier protein] + 8 Malonyl-CoA <=> 18-Carbamoyl-3,5,7,9,11,13,15,17-octaoxooctadecanoyl-[acp] + 8 CO2 + 8 CoA (R11516, EC 2.3.1.260). Catalysed by minimal PKS ketosynthase (KS/KS alpha): IPT68_15430; minimal PKS chain-length factor (CLF/KS beta): IPT68_15425.
- 18-Carbamoyl-3,5,7,9,11,13,15,17-octaoxooctadecanoyl-[acp] <=> C-9 Reduced nonaketamide. 18-Carbamoyl-3,5,7,9,11,13,15,17-octaoxooctadecanoyl-[acp] + NADPH + H+ <=> C-9 Reduced nonaketamide + NADP+ (R06642, EC 1.1.1.-). Catalysed by ketoreductase: fabG.
- Malonyl-CoA <=> 3,5,7,9,11,13,15,17,19-Nonaoxo-eicosanoyl-[acp]. 10 Malonyl-CoA + Acyl-carrier protein <=> 3,5,7,9,11,13,15,17,19-Nonaoxo-eicosanoyl-[acp] + 10 CO2 + 10 CoA (R06643, EC 2.3.1.235, 2.3.1.-). Catalysed by minimal PKS ketosynthase (KS/KS alpha): IPT68_15430; minimal PKS chain-length factor (CLF/KS beta): IPT68_15425.
- 7,9,12-Decaketide intermediate 1 <=> 7,9,12-Decaketide intermediate 2. 7,9,12-Decaketide intermediate 1 + NADPH + H+ <=> 7,9,12-Decaketide intermediate 2 + NADP+ (R09263, EC 1.1.1.-). Catalysed by ketoreductase: fabG.
- Long-chain trans-2-enoyl-[acyl-carrier protein] => Long-chain acyl-[acyl-carrier protein]. Long-chain acyl-[acyl-carrier protein] + NAD+ <=> Long-chain trans-2-enoyl-[acyl-carrier protein] + NADH + H+ (R13261, EC 1.3.1.118). Catalysed by meromycolic acid enoyl-[acyl-carrier protein] reductase: fabI (IPT68_08275).
- Very-long-chain trans-2-enoyl-[acyl-carrier protein] => Very-long-chain acyl-[acyl-carrier protein]. Very-long-chain acyl-[acyl-carrier protein] + NAD+ <=> Very-long-chain trans-2-enoyl-[acyl-carrier protein] + NADH + H+ (R13265, EC 1.3.1.118). Catalysed by meromycolic acid enoyl-[acyl-carrier protein] reductase: fabI.
- Ultra-long-chain mono-unsaturated trans-2-enoyl-[acyl-carrier protein] <=> Ultra-long-chain mono-unsaturated acyl-[acyl-carrier protein]. Ultra-long-chain mono-unsaturated acyl-[acyl-carrier protein] + NAD+ <=> Ultra-long-chain mono-unsaturated trans-2-enoyl-[acyl-carrier protein] + NADH + H+ (R13269, EC 1.3.1.118). Catalysed by meromycolic acid enoyl-[acyl-carrier protein] reductase: fabI.
- Ultra-long-chain di-unsaturated trans-2-enoyl-[acyl-carrier protein] <=> Ultra-long-chain di-unsaturated acyl-[acyl-carrier protein]. Ultra-long-chain di-unsaturated acyl-[acyl-carrier protein] + NAD+ <=> Ultra-long-chain di-unsaturated trans-2-enoyl-[acyl-carrier protein] + NADH + H+ (R13273, EC 1.3.1.118). Catalysed by meromycolic acid enoyl-[acyl-carrier protein] reductase: fabI.
- 3-Oxo-OPC8-CoA <=> OPC6-CoA. OPC6-CoA + Acetyl-CoA <=> CoA + 3-Oxo-OPC8-CoA (R07891, EC 2.3.1.16). Catalysed by acetyl-CoA acyltransferase: IPT68_05695, IPT68_28285.
- 3-Oxo-OPC6-CoA <=> OPC4-CoA. OPC4-CoA + Acetyl-CoA <=> CoA + 3-Oxo-OPC6-CoA (R07895, EC 2.3.1.16). Catalysed by acetyl-CoA acyltransferase: IPT68_05695, IPT68_28285.
- 3-Oxo-OPC4-CoA <=> (+)-7-Isojasmonic acid CoA. (+)-7-Isojasmonic acid CoA + Acetyl-CoA <=> CoA + 3-Oxo-OPC4-CoA (R07899, EC 2.3.1.16). Catalysed by acetyl-CoA acyltransferase: IPT68_05695, IPT68_28285.
- (2S)-Ethylmalonyl-CoA <=> (2R)-Ethylmalonyl-CoA (R09979, EC 5.1.99.1). Catalysed by methylmalonyl-CoA/ethylmalonyl-CoA epimerase: mce.
- (2R)-Ethylmalonyl-CoA <=> (2S)-Methylsuccinyl-CoA (R09292, EC 5.4.99.63). Catalysed by ethylmalonyl-CoA mutase: IPT68_30320.
- 2-Oxoglutarate <=> L-Glutamate. L-Glutamate + NADP+ + H2O <=> 2-Oxoglutarate + Ammonia + NADPH + H+ (R00248, EC 1.4.1.13, 1.4.1.3). Catalysed by glutamate dehydrogenase (NAD(P)+): IPT68_31780; glutamate synthase (NADPH) large chain: gltB (IPT68_09470); glutamate synthase (NADPH) small chain: IPT68_09170, IPT68_09465.
- D-Erythrose 4-phosphate + Glycerone phosphate <=> Sedoheptulose 1,7-bisphosphate. Sedoheptulose 1,7-bisphosphate <=> Glycerone phosphate + D-Erythrose 4-phosphate (R01829, EC 4.1.2.13). Catalysed by fructose-bisphosphate aldolase, class II: IPT68_04425, fbaA; fructose-bisphosphate aldolase, class I: IPT68_01405.
- 5'-Methylthioadenosine <=> S-Methyl-5-thio-D-ribose 1-phosphate. 5'-Methylthioadenosine + Orthophosphate <=> Adenine + S-Methyl-5-thio-D-ribose 1-phosphate (R01402, EC 2.4.2.28). Catalysed by 5'-methylthioadenosine phosphorylase: IPT68_15695; purine-nucleoside/S-methyl-5'-thioadenosine phosphorylase / adenosine deaminase: pgeF.
- S-Methyl-5-thio-D-ribose 1-phosphate <=> S-Methyl-5-thio-D-ribulose 1-phosphate (R04420, EC 5.3.1.23). Catalysed by methylthioribose-1-phosphate isomerase: mtnA (IPT68_14555).
- trans-Anhydromevalonate 5-phosphate <=> Isopentenyl phosphate. trans-Anhydromevalonate 5-phosphate <=> Isopentenyl phosphate + CO2 (R12895, EC 4.1.1.126). Catalysed by flavin prenyltransferase: IPT68_20880.
- Chorismate <=> 2-Amino-2-deoxyisochorismate. 2-Amino-2-deoxyisochorismate + L-Glutamate <=> Chorismate + L-Glutamine (R08956, EC 2.6.1.86). Catalysed by 2-amino-4-deoxychorismate synthase: IPT68_09945.
- Dolichyl phosphate D-mannose + [Protein]-L-serine <=> (Man)1 (Ser/Thr)1. Dolichyl phosphate D-mannose + [Protein]-L-serine <=> Dolichyl phosphate + G13027 (R07620, EC 2.4.1.109). Catalysed by dolichyl-phosphate-mannose-protein mannosyltransferase: IPT68_15320.
- CTP + D-Ribitol 5-phosphate <=> CDP-ribitol. CTP + D-Ribitol 5-phosphate <=> Diphosphate + CDP-ribitol (R02921, EC 2.7.7.40). Catalysed by ribitol-5-phosphate 2-dehydrogenase (NADP+) / D-ribitol-5-phosphate cytidylyltransferase: IPT68_12435.
- D-Glycerate <=> 2-Phospho-D-glycerate. D-Glycerate + ATP <=> 2-Phospho-D-glycerate + ADP (R08572, EC 2.7.1.165). Catalysed by glycerate 2-kinase: IPT68_30285.
- 2-Phosphoglycolate <=> Glycolate. 2-Phosphoglycolate + H2O <=> Glycolate + Orthophosphate (R01334, EC 3.1.3.18). Catalysed by phosphoglycolate phosphatase: IPT68_16400.
- Glycolate + Oxygen <=> Glyoxylate + Hydrogen peroxide (R00475, EC 1.1.3.15). Catalysed by glycolate dehydrogenase FAD-linked subunit: IPT68_14180.
- Malonyl-[acp] methyl ester <=> 3-Ketoglutaryl-[acp] methyl ester. Malonyl-[acp] methyl ester + Malonyl-[acyl-carrier protein] <=> 3-Ketoglutaryl-[acp] methyl ester + CO2 + Acyl-carrier protein (R10115, EC 2.3.1.179). Catalysed by 3-oxoacyl-[acyl-carrier-protein] synthase II: fabF.
- 3-Ketoglutaryl-[acp] methyl ester <=> 3-Hydroxyglutaryl-[acp] methyl ester. 3-Ketoglutaryl-[acp] methyl ester + NADPH + H+ <=> 3-Hydroxyglutaryl-[acp] methyl ester + NADP+ (R10116, EC 1.1.1.100). Catalysed by 3-oxoacyl-[acyl-carrier protein] reductase: IPT68_05560, fabG, IPT68_08430, IPT68_29805.
- Glutaryl-[acp] methyl ester <=> 3-Ketopimeloyl-[acp] methyl ester. Glutaryl-[acp] methyl ester + Malonyl-[acyl-carrier protein] <=> 3-Ketopimeloyl-[acp] methyl ester + CO2 + Acyl-carrier protein (R10119, EC 2.3.1.179). Catalysed by 3-oxoacyl-[acyl-carrier-protein] synthase II: fabF.
- 3-Ketopimeloyl-[acp] methyl ester <=> 3-Hydroxypimeloyl-[acp] methyl ester. 3-Ketopimeloyl-[acp] methyl ester + NADPH + H+ <=> 3-Hydroxypimeloyl-[acp] methyl ester + NADP+ (R10120, EC 1.1.1.100). Catalysed by 3-oxoacyl-[acyl-carrier protein] reductase: IPT68_05560, fabG, IPT68_08430, IPT68_29805.
- D-Ribulose 1-phosphate <=> Glycerone phosphate. D-Ribulose 1-phosphate <=> Glycerone phosphate + Glycolaldehyde (R12696, EC 4.1.2.17). Catalysed by L-fuculose-phosphate aldolase: IPT68_08500.
- Demethylmenaquinol <=> Menaquinol. Demethylmenaquinol + S-Adenosyl-L-methionine <=> Menaquinol + S-Adenosyl-L-homocysteine (R09736, EC 2.1.1.163). Catalysed by demethylmenaquinone methyltransferase / 2-methoxy-6-polyprenyl-1,4-benzoquinol methylase: IPT68_20970.
- 4-Hydroxybenzoate + all-trans-Polyprenyl diphosphate <=> 4-Hydroxy-3-polyprenylbenzoate. all-trans-Polyprenyl diphosphate + 4-Hydroxybenzoate <=> 4-Hydroxy-3-polyprenylbenzoate + Diphosphate (R05000, EC 2.5.1.39). Catalysed by 4-hydroxybenzoate polyprenyltransferase: IPT68_20870.
- 4-Hydroxy-3-polyprenylbenzoate <=> 2-Polyprenylphenol. 2-Polyprenylphenol + CO2 <=> 4-Hydroxy-3-polyprenylbenzoate (R04985, EC 4.1.1.98). Catalysed by 4-hydroxy-3-polyprenylbenzoate decarboxylase: IPT68_20865; flavin prenyltransferase: IPT68_20880.
- 2-Methoxy-6-all-trans-polyprenyl-1,4-benzoquinol <=> 5-Methoxy-2-methyl-3-(all-trans-polyprenyl)benzene-1,4-diol. S-Adenosyl-L-methionine + 2-Methoxy-6-all-trans-polyprenyl-1,4-benzoquinol <=> S-Adenosyl-L-homocysteine + 5-Methoxy-2-methyl-3-(all-trans-polyprenyl)benzene-1,4-diol (R09737, EC 2.1.1.201). Catalysed by demethylmenaquinone methyltransferase / 2-methoxy-6-polyprenyl-1,4-benzoquinol methylase: IPT68_20970.
- UDP-glucose <=> UDP-glucuronate. UDP-glucose + H2O + 2 NAD+ <=> UDP-glucuronate + 2 NADH + 2 H+ (R00286, EC 1.1.1.22). Catalysed by UDPglucose 6-dehydrogenase: IPT68_14765.
- D-Xylulose <=> D-Xylulose 5-phosphate. ATP + D-Xylulose <=> ADP + D-Xylulose 5-phosphate (R01639, EC 2.7.1.17). Catalysed by xylulokinase: xylB (IPT68_05000), IPT68_11850.
- trans-Cinnamate <=> cis-3-(3-Carboxyethenyl)-3,5-cyclohexadiene-1,2-diol. trans-Cinnamate + Oxygen + NADH + H+ <=> cis-3-(3-Carboxyethenyl)-3,5-cyclohexadiene-1,2-diol + NAD+ (R06783, EC 1.14.12.19). Catalysed by 3-phenylpropionate/trans-cinnamate dioxygenase ferredoxin reductase component: IPT68_04230, IPT68_09885, IPT68_11875; 3-phenylpropionate/trans-cinnamate dioxygenase ferredoxin component: IPT68_08850.
- trans-3-Hydroxycinnamate <=> trans-2,3-Dihydroxycinnamate. trans-3-Hydroxycinnamate + Oxygen + NADH + H+ <=> trans-2,3-Dihydroxycinnamate + H2O + NAD+ (R06787, EC 1.14.13.127). Catalysed by 3-(3-hydroxy-phenyl)propionate hydroxylase: IPT68_27385, IPT68_29965.
- 4-Methylbenzyl alcohol <=> p-Tolualdehyde. 4-Methylbenzyl alcohol + NAD+ <=> p-Tolualdehyde + NADH + H+ (R05282, EC 1.1.1.90). Catalysed by aryl-alcohol dehydrogenase: IPT68_29745.
- 2-Methylbenzyl alcohol <=> 2-Methylbenzaldehyde. 2-Methylbenzyl alcohol + NAD+ <=> 2-Methylbenzaldehyde + NADH + H+ (R05348, EC 1.1.1.90). Catalysed by aryl-alcohol dehydrogenase: IPT68_29745.
- 3-Methylbenzyl alcohol <=> 3-Methylbenzaldehyde. 3-Methylbenzyl alcohol + NAD+ <=> 3-Methylbenzaldehyde + NADH + H+ (R05347, EC 1.1.1.90). Catalysed by aryl-alcohol dehydrogenase: IPT68_29745.
- Tetracycline <=> Chlortetracycline. Tetracycline + FADH2 + Cl- + Oxygen + H+ <=> Chlortetracycline + FAD + 2 H2O (R11478, EC 1.14.19.49). Catalysed by tetracycline 7-halogenase / FADH2 O2-dependent halogenase: IPT68_15460.
- (Z)-But-2-ene-1,2,3-tricarboxylate <=> (2S,3R)-3-Hydroxybutane-1,2,3-tricarboxylate. (2S,3R)-3-Hydroxybutane-1,2,3-tricarboxylate <=> (Z)-But-2-ene-1,2,3-tricarboxylate + H2O (R04425, EC 4.2.1.99). Catalysed by aconitate hydratase A / 2-methylisocitrate dehydratase: acnA.
- L-Galactose <=> L-Galactono-1,4-lactone. L-Galactose + NAD+ <=> L-Galactono-1,4-lactone + NADH + H+ (R07675, EC 1.1.1.122). Catalysed by D-threo-aldose 1-dehydrogenase: IPT68_07560.
- Isopenicillin N <=> Penicillin N (R04147, EC 5.1.1.17). Catalysed by isopenicillin-N epimerase: IPT68_00485.
- Oxaloacetate <=> L-Aspartate. L-Aspartate + 2-Oxoglutarate <=> Oxaloacetate + L-Glutamate (R00355, EC 2.6.1.1). Catalysed by aspartate aminotransferase: IPT68_21350.
- Pyruvate <=> L-Alanine. L-Alanine + 2-Oxoglutarate <=> Pyruvate + L-Glutamate (R00258, EC 2.6.1.2). Catalysed by alanine-synthesizing transaminase: IPT68_22995, IPT68_29640.
- Anthraniloyl-CoA <=> 2-Methylquinolin-4-ol. Anthraniloyl-CoA + 2 Malonyl-CoA <=> 2-Methylquinolin-4-ol + 3 CO2 + 3 CoA (R12049, EC 2.3.1.-). Catalysed by acyl carrier protein: IPT68_11445.
- Indoleglycerol phosphate <=> Indole. Indoleglycerol phosphate <=> Indole + D-Glyceraldehyde 3-phosphate (R02340, EC 4.2.1.20). Catalysed by tryptophan synthase alpha chain: IPT68_09520; tryptophan synthase beta chain: trpB.
- Acetate <=> Acetyl-CoA. ATP + Acetate + CoA <=> AMP + Diphosphate + Acetyl-CoA (R00235, EC 6.2.1.1). Catalysed by acetyl-CoA synthetase: acsA (IPT68_01410), acs (IPT68_19935).
- D-Glucose 1-phosphate <=> UDP-glucose. UTP + D-Glucose 1-phosphate <=> Diphosphate + UDP-glucose (R00289, EC 2.7.7.9). Catalysed by UTP--glucose-1-phosphate uridylyltransferase: IPT68_11975, galU (IPT68_15665).
- 5,10-Methylenetetrahydrofolate <=> 5-Methyltetrahydrofolate. 5-Methyltetrahydrofolate + NAD+ <=> 5,10-Methylenetetrahydrofolate + NADH + H+ (R07168, EC 1.5.1.54). Catalysed by methylenetetrahydrofolate reductase (NADH): metF (IPT68_09870).
- 2-Oxo-3-hydroxy-4-phosphobutanoate <=> O-Phospho-4-hydroxy-L-threonine. O-Phospho-4-hydroxy-L-threonine + 2-Oxoglutarate <=> 2-Oxo-3-hydroxy-4-phosphobutanoate + L-Glutamate (R05085, EC 2.6.1.52). Catalysed by phosphoserine aminotransferase: serC.
- Pyridoxine phosphate <=> Pyridoxal phosphate. Pyridoxine phosphate + Oxygen <=> Hydrogen peroxide + Pyridoxal phosphate (R00278, EC 1.4.3.5). Catalysed by pyridoxamine 5'-phosphate oxidase: IPT68_16080, pdxH (IPT68_16200).
- D-Galactonate <=> 2-Dehydro-3-deoxy-D-galactonate. D-Galactonate <=> 2-Dehydro-3-deoxy-D-galactonate + H2O (R03033, EC 4.2.1.6). Catalysed by galactonate dehydratase: IPT68_11560.
- O-Phospho-L-serine <=> N-[(2S)-2-Amino-2-carboxyethyl]-L-glutamate. O-Phospho-L-serine + L-Glutamate <=> N-[(2S)-2-Amino-2-carboxyethyl]-L-glutamate + Orthophosphate (R11705, EC 2.5.1.140). Catalysed by N-(2-amino-2-carboxyethyl)-L-glutamate synthase: sbnA (IPT68_05455).
- L-Lysine <=> Cadaverine. L-Lysine <=> Cadaverine + CO2 (R00462, EC 4.1.1.18). Catalysed by lysine decarboxylase: desA (IPT68_13600).
- Phosphoenolpyruvate <=> 3-Phosphonopyruvate (R00661, EC 5.4.2.9). Catalysed by phosphoenolpyruvate phosphomutase: IPT68_10945.
- Thiamin monophosphate <=> Thiamine. Thiamin monophosphate + H2O <=> Thiamine + Orthophosphate (R02135, EC 3.1.3.100). Catalysed by ribosome biogenesis GTPase / thiamine phosphate phosphatase: rsgA (IPT68_24030), rsgA (IPT68_28845).
- 2-trans,6-trans-Farnesal <=> Farnesoic acid. 2-trans,6-trans-Farnesal + NAD+ + H2O <=> Farnesoic acid + NADH + H+ (R08146, EC 1.2.1.3). Catalysed by aldehyde dehydrogenase (NAD+): IPT68_04140, IPT68_07700, IPT68_20205, IPT68_22665, IPT68_29760, IPT68_32295.
